Organism: Homo sapiens
Category: Metabolic

## Description
A triglyceride (TG, triacylglycerol, TAG, or triacylglyceride) is an ester derived from glycerol and three fatty acids. Triglycerides are the main constituents of body fat in humans and other animals, as well as vegetable fat. They are also present in the blood to enable the bidirectional transference of adipose fat and blood glucose from the liver, and are a major component of human skin oils. (Wikipedia) De novo biosynthesis of triglycerides is also known as the phosphatidic acid pathway, and it is mainly associated with the liver and adipose tissue. All membrane-localized enzymes are coloured dark green in the image. First, dihydroxyacetone phosphate (or glycerone phosphate) from glycolysis is used by the cytosolic enzyme glycerol-3-phosphate dehydrogenase [NAD(+)] to synthesize sn-glycerol 3-phosphate. Second, the mitochondrial outer membrane enzyme glycerol-3-phosphate acyltransferase esterifies an acyl-group to the sn-1 position of sn-glycerol 3-phosphate to form 1-acyl-sn-glycerol 3-phosphate (lysophosphatidic acid or LPA). The next three steps are localized to the endoplasmic reticulum membrane. The enzyme 1-acyl-sn-glycerol-3-phosphate acyltransferase converts LPA into phosphatidic acid (1,2-diacyl-sn-glycerol 3-phosphate) by esterifying an acyl-group to the sn-2 position of the glycerol backbone. Next, magnesium-dependent phosphatidate phosphatase catalyzes the conversion of phosphatidic acid into diacylglycerol. Last, the enzyme diacylglycerol O-acyltransferase synthesizes triacylglycerol from diacylglycerol and a fatty acyl-CoA.

## Reactions and transport
1. NADH + Dihydroxyacetone phosphate + Hydrogen Ion => NAD + Glycerol 3-phosphate; enzyme: Glycerol-3-phosphate dehydrogenase [NAD(+)], cytoplasmic (GPD1)
2. Myristoleoyl-CoA + Glycerol 3-phosphate => Coenzyme A + LPA(14:1(9Z)/0:0); enzyme: Glycerol-3-phosphate acyltransferase 1, mitochondrial (GPAM)
3. Tetracosanoyl-CoA + LPA(14:1(9Z)/0:0) => Coenzyme A + PA(14:1(9Z)/24:0); enzyme: 1-acyl-sn-glycerol-3-phosphate acyltransferase alpha (AGPAT1)
4. Water + PA(14:1(9Z)/24:0) => DG(14:1(9Z)/24:0/0:0) + Phosphate; enzyme: Phosphatidate phosphatase LPIN1 (LPIN1)
5. DG(14:1(9Z)/24:0/0:0) + Osbondoyl-CoA => Coenzyme A + TG(14:1(9Z)/24:0/22:5(4Z,7Z,10Z,13Z,16Z)); enzyme: Diacylglycerol O-acyltransferase 1 (DGAT1)

## Linked pathways
Glycolysis via Dihydroxyacetone phosphate

## Proteins
Glycerol-3-phosphate acyltransferase 1, mitochondrial (GPAM, Q9HCL2); Glycerol-3-phosphate dehydrogenase [NAD(+)], cytoplasmic (GPD1, P21695); 1-acyl-sn-glycerol-3-phosphate acyltransferase alpha (AGPAT1, Q99943); Diacylglycerol O-acyltransferase 1 (DGAT1, O75907); Phosphatidate phosphatase LPIN1 (LPIN1, Q14693)

## Metabolites
Coenzyme A; DG(14:1(9Z)/24:0/0:0); Dihydroxyacetone phosphate; Glycerol 3-phosphate; Hydrogen Ion; LPA(14:1(9Z)/0:0); Myristoleoyl-CoA; NAD; NADH; Osbondoyl-CoA; PA(14:1(9Z)/24:0); Phosphate; TG(14:1(9Z)/24:0/22:5(4Z,7Z,10Z,13Z,16Z)); Tetracosanoyl-CoA; Water

## References
PMID 18238778, PMID 21873652, PMID 16214399, PMID 8944226, PMID 24549054, PMID 7772607, PMID 14702039, PMID 17974005

Pathway: De Novo Triacylglycerol Biosynthesis TG(14:1(9Z)/24:0/22:5(4Z,7Z,10Z,13Z,16Z)) (SMP0020772, PW021647)